Path2Models BMID000000140266: Reactions with no subsystem (part 3 of 4)
Organism: Caldicellulosiruptor saccharolyticus (strain ATCC 43494 / DSM 8903)
498 reactions and 327 genes.

- H(+) + NADH(2-) + a trans-octadec-2-enoyl-[acp] <-> a stearoyl-[acp] + NAD(+) in the intracellular. MNXR23934_i (EC 1.3.1.9), no gene assigned.
- H(+) + NADH(2-) + 3-indoleglycolaldehyde <-> NAD(+) + indole-3-glycol in the intracellular. MNXR22689_i (EC 1.1.1.1), encoded by MetaCyc_GJ17_414_MONOMER.
- H(+) + NADH(2-) + (5-hydroxyindol-3-yl)acetaldehyde <-> NAD(+) + 5-hydroxytryptophol in the intracellular. MNXR21032_i (EC 1.1.1.1), encoded by MetaCyc_GJ17_414_MONOMER.
- H(+) + NADH(2-) + 3-methylbutanal <-> isoamylol + NAD(+) in the intracellular. 3-Methylbutanol:NAD(P) oxidoreductase (EC 1.1.1.1, 1.1.1.265), encoded by MetaCyc_GJ17_414_MONOMER. KEGG R05685.
- phytol + NAD(+) <-> phytenal: C20H38O + NADH(2-) + H(+) in the intracellular. RXN66-478, encoded by MetaCyc_GJ17_414_MONOMER.
- H(+) + NADH(2-) + 3-methoxy-4-hydroxyphenylglycolaldehyde <-> 3-methoxy-4-hydroxyphenylglycol + NAD(+) in the intracellular. MNXR21100_i (EC 1.1.1.1), encoded by MetaCyc_GJ17_414_MONOMER.
- H(+) + NADH(2-) + ketone <-> a secondary alcohol + NAD(+) in the intracellular. Secondary_alcohol:NAD+ oxidoreductase (EC 1.1.1.1, 1.1.1.-), encoded by MetaCyc_GJ17_414_MONOMER. KEGG R00624.
- H(+) + NADH(2-) + 3-methylthiopropanal <-> 3-methylthiopropanol + NAD(+) in the intracellular. MNXR22914_i (EC 1.1.1.1), encoded by MetaCyc_GJ17_414_MONOMER.
- H(+) + NADH(2-) + 3-dehydro-2-deoxy-D-gluconate <-> 2-deoxy-D-gluconate + NAD(+) in the intracellular. R04049 (EC 1.1.1.125), encoded by MetaCyc_GJ17_364_MONOMER or MetaCyc_GJ17_2783_MONOMER. KEGG R04049.
- 2 H(+) + NADH(2-) + urate <-> 9H-xanthine + H2O + NAD(+) in the intracellular. MNXR26379_i (EC 1.17.1.4), no gene assigned.
- H(+) + NADH(2-) + a [lipoyl-carrier protein] N6-lipoyl-L-lysine <-> a [lipoyl-carrier protein] N6-dihydrolipoyl-L-lysine + NAD(+) in the intracellular. MNXR61473_i (EC 1.8.1.4), encoded by MetaCyc_GJ17_895_MONOMER.
- H(+) + NADH(2-) + an [apo BCAA dehydrogenase E2 protein] N6-lipoyl-L-lysine <-> an [apo BCAA dehydrogenase E2 protein] N6-dihydrolipoyl-L-lysine + NAD(+) in the intracellular. MNXR22918_i (EC 1.8.1.4), no gene assigned.
- H(+) + NADH(2-) + lipoamide <-> (R)-dihydrolipoamide + NAD(+) in the intracellular. Dihydrolipoamide:NAD+ oxidoreductase (EC 1.8.1.4), encoded by MetaCyc_GJ17_895_MONOMER. KEGG R01698.
- H(+) + NADH(2-) + dipicolinate <-> NAD(+) + (S)-2,3-dihydrodipicolinate in the intracellular. MNXR22664_i, encoded by MetaCyc_GJ17_2187_MONOMER or MetaCyc_GJ17_2188_MONOMER.
- H(+) + NADH(2-) + keto-D-fructuronate <-> D-mannonate + NAD(+) in the intracellular. MNXR37188_i (EC 1.1.1.57), encoded by MetaCyc_GJ17_2747_MONOMER.
- H(+) + NADH(2-) + D-tagaturonate <-> D-altronate + NAD(+) in the intracellular. MNXR4977_i (EC 1.1.1.58), encoded by MetaCyc_GJ17_2747_MONOMER.
- NADH(2-) + H2O <-> (6S)-6beta-hydroxy-1,4,5,6-tetrahydronicotinamide adenine dinucleotide in the intracellular. MNXR22348_i, no gene assigned.
- NADH(2-) + H2O <-> (6R)-6beta-hydroxy-1,4,5,6-tetrahydronicotinamide adenine dinucleotide in the intracellular. MNXR22349_i, no gene assigned.
- H(+) + H(+) + 3-ureido-isobutyrate + H2O <-> CO(2) + NH4(+) + (R)-3-aminoisobutyric acid zwitterion in the intracellular. MNXR55115_i (EC 3.5.1.6), encoded by MetaCyc_GJ17_2794_MONOMER.
- 2 H(+) + 2-Methyl-4-amino-5-hydroxymethylpyrimidine diphosphate + 2-(2-carboxy-4-methylthiazol-5-yl)ethyl phosphate <-> diphosphate(3-) + CO(2) + thiamine(1+) monophosphate(2-) in the intracellular. MNXR62640_i (EC 2.5.1.3), encoded by MetaCyc_GJ17_259_MONOMER.
- H(+) + pyruvate + a [pyruvate dehydrogenase E2 protein] N6-lipoyl-L-lysine <-> CO(2) + a [pyruvate dehydrogenase E2 protein] N6-S-acetyldihydrolipoyl-L-lysine in the intracellular. MNXR24112_i (EC 1.2.4.1), no gene assigned.
- Thiamine diphosphate + a [pyruvate dehydrogenase E2 protein] N6-S-acetyldihydrolipoyl-L-lysine <-> a [pyruvate dehydrogenase E2 protein] N6-lipoyl-L-lysine + 2-Hydroxyethyl-ThPP in the intracellular. MNXR62612_i, no gene assigned.
- pyruvate + 2-Hydroxyethyl-ThPP <-> H(+) + 2-acetyllactate + Thiamine diphosphate in the intracellular. 2-Acetolactate pyruvate-lyase (carboxylating) (EC 2.2.1.6), encoded by Csac_0837 or Csac_1142 or Csac_1143. KEGG R03050, R04672.
- H(+) + AMP + Thiamine diphosphate <-> ATP + thiamine(1+) in the intracellular. MNXR57101_i (EC 2.7.6.2), encoded by MetaCyc_GJ17_1914_MONOMER or MetaCyc_GJ17_2405_MONOMER.
- H2O + thiamine(1+) monophosphate(2-) <-> thiamine(1+) + phosphate in the intracellular. MNXR5047_i (EC 3.1.3.2), encoded by MetaCyc_GJ17_1890_MONOMER.
- H(+) + a 2(R)-hydroperoxy fatty acid <-> CO(2) + H2O + fatty aldehyde in the intracellular. MNXR63219_i, no gene assigned.
- D-threo-isocitrate(3-) + NADP(+) <-> CO(2) + 2-oxoglutarate + NADPH in the intracellular. MNXR3069_i (EC 1.1.1.42), encoded by MetaCyc_GJ17_768_MONOMER.
- H(+) + formate <-> CO(2) + H2 in the intracellular. R09094, encoded by MetaCyc_GJ17_1575_MONOMER. KEGG R09094.
- H(+) + 3-methyl-2-oxobutanoate <-> CO(2) + isobutyraldehyde in the intracellular. MNXR22886_i (EC 4.1.1.72), encoded by MetaCyc_GJ17_1170_MONOMER.
- Dimethylallyl diphosphate + polynucleotide <-> diphosphate(3-) + a tRNA containing N6-dimethylallyladenosine in the intracellular. MNXR63935_i (EC 2.5.1.75), encoded by MetaCyc_GJ17_2086_MONOMER.
- H(+) + pyridoxal 5'-phosphate + 4 H2O + phosphate <-> NH4(+) + D-glyceraldehyde 3-phosphate + D-ribose 5-phosphate in the intracellular. pyridoxal 5'-phosphate synthase (glutamine hydrolyzing) (EC 4.3.3.6), encoded by MetaCyc_GJ17_1064_MONOMER. KEGG R10088.
- H(+) + pyridoxal 5'-phosphate + 3 H2O + L-glutamate + phosphate <-> L-glutamine zwitterion + D-glyceraldehyde 3-phosphate + D-ribose 5-phosphate in the intracellular. pyridoxal 5'-phosphate synthase (glutamine hydrolyzing) (EC 4.3.3.6), encoded by MetaCyc_GJ17_1064_MONOMER. KEGG R10089.
- 1-ammonio-1-deoxy-scyllo-inositol + 2-oxoglutaramate <-> L-glutamine zwitterion + 2D-2,3,5/4,6-pentahydroxycyclohexanone in the intracellular. MNXR36807_i (EC 2.6.1.50), encoded by MetaCyc_GJ17_1841_MONOMER.
- 2 H2O + 2 ATP + 2 L-glutamine zwitterion + cobyrinate <-> 3 H(+) + 2 ADP + 2 L-glutamate + 2 phosphate + cob(II)yrinic acid a,c diamide(4-) in the intracellular. MNXR63614_i (EC 6.3.5.11), encoded by MetaCyc_GJ17_1311_MONOMER or MetaCyc_GJ17_2830_MONOMER.
- a 5,10-methylene-tetrahydrofolate + ATP + L-glutamate <-> a 5,10-methylene-tetrahydrofolate + ADP + phosphate in the intracellular. MNXR37935_i (EC 6.3.2.17), no gene assigned.
- a tetrahydrofolate-glutamate + ATP + L-glutamate <-> a tetrahydrofolate-glutamate + ADP + phosphate in the intracellular. MNXR37108_i (EC 6.3.2.17), no gene assigned.
- H2O + 4-aminoimidazole <-> 2 H(+) + NH4(+) + 4-imidazolone in the intracellular. MNXR37249_i (EC 3.5.4.8), no gene assigned.
- H(+) + H2O + 4-imidazolone <-> N-formimidoylglycine zwitterion in the intracellular. MNXR37275_i (EC 3.5.2.-), no gene assigned.
- H(+) + NH4(+) <-> NH4(+) in the intracellular. MNXR24226_i, no gene assigned.
- H(+) + 2-iminoacetate + H2O <-> NH4(+) + glyoxylate in the intracellular. MNXR62931_i (EC 1.4.3.19), no gene assigned.
- L-4-hydroxy-2-keto-glutarate: C5H4O6 <-> glyoxylate + pyruvate in the intracellular. RXN-13990, no gene assigned.
- (S)-lactate + 2 ferricytochrome c <-> 2 a reduced c-type cytochrome + pyruvate in the intracellular. MNXR61999_i (EC 1.1.2.3), encoded by MetaCyc_GJ17_1055_MONOMER.
- a polycistronic tRNA precursor <-> a polycistronic tRNA precursor + a tRNA precursor with a 5' extension and a long 3' trailer in the intracellular. MNXR24306_i (EC 3.1.26.12), no gene assigned.
- H(+) + NADPH + 3-oxo-docosapentaenoyl-CoA <-> NADP(+) + 3-hydroxy-docosapentaenoyl-CoA in the intracellular. MNXR62989_i (EC 1.1.1.100), encoded by MetaCyc_GJ17_1643_MONOMER.
- (S)-2,3,4,5-tetrahydrodipicolinate(2-) + NADP(+) + H2O <-> (4S)-4-hydroxy-2,3,4,5-tetrahydro-(2S)-dipicolinate + NADPH + H(+) in the intracellular. RXN-14014, encoded by MetaCyc_GJ17_1620_MONOMER.
- H(+) + NADPH + selenodiglutathione(2-) <-> H(+) + NADP(+) + glutathione + glutathioselenol(1-) in the intracellular. MNXR62701_i, no gene assigned.
- H(+) + NADPH + glutathioselenol(1-) <-> NADP(+) + glutathione + hydrogen selenide in the intracellular. MNXR62703_i, no gene assigned.
- 3 H(+) + selenous acid + AMP + glutathione disulfide(2-) <-> 2 H(+) + adenosine 5'-phosphoselenate + 2 glutathione in the intracellular. MNXR62674_i (EC 1.8.4.9), no gene assigned.
- H(+) + a quinone + NADPH <-> a quinol + NADP(+) in the intracellular. NADPH:quinone oxidoreductase (EC 1.6.5.10, 1.6.5.2), encoded by MetaCyc_GJ17_1536_MONOMER. KEGG R07359.
- H(+) + plastoquinone-9 + NADPH <-> plastoquinol-9 + NADP(+) in the intracellular. MNXR62581_i (EC 1.6.5.2), no gene assigned.
- H(+) + a 2-alkenal + NADPH <-> an n-alkanal + NADP(+) in the intracellular. n-alkanal:NADP+ 2-oxidoreductase (EC 1.3.1.74), encoded by MetaCyc_GJ17_1791_MONOMER or MetaCyc_GJ17_1886_MONOMER or MetaCyc_GJ17_2042_MONOMER or MetaCyc_GJ17_2089_MONOMER or MetaCyc_GJ17_2183_MONOMER or MetaCyc_GJ17_2363_MONOMER. KEGG R07350.
- 2 H(+) + riboflavin + NADPH <-> H(+) + reduced riboflavin + NADP(+) in the intracellular. reduced-riboflavin:NADP+ oxidoreductase (EC 1.5.1.30, 1.5.1.41), encoded by MetaCyc_GJ17_623_MONOMER or MetaCyc_GJ17_2458_MONOMER. KEGG R05707.
- H(+) + (S)-2-hydroxy-2-ethyl-3-oxobutanoate + NADPH <-> (2R,3R)-2,3-dihydroxy-3-methylpentanoate + NADP(+) in the intracellular. MNXR3146_i (EC 1.1.1.86), encoded by MetaCyc_GJ17_1172_MONOMER.
- H(+) + beta-D-glucose 6-phosphate(2-) + NADPH <-> NADP(+) + D-sorbitol-6-phosphate in the intracellular. MNXR37010_i (EC 1.1.1.200), encoded by MetaCyc_GJ17_890_MONOMER.
- H(+) + oxalatosuccinate(3-) + NADPH <-> D-threo-isocitrate(3-) + NADP(+) in the intracellular. MNXR5632_i (EC 1.1.1.-, 1.1.1.42), no gene assigned.
- H2O + cis-aconitate(3-) <-> D-threo-isocitrate(3-) in the intracellular. MNXR444_i (EC 4.2.1.3), encoded by MetaCyc_GJ17_767_MONOMER.
- citrate <-> D-threo-isocitrate(3-) in the intracellular. RXN-14047, encoded by MetaCyc_GJ17_767_MONOMER.
- 2 H(+) + acetate + L-selenocysteine zwitterion <-> H(+) + O-acetyl-L-serine zwitterion + hydrogen selenide in the intracellular. O3-Acetyl-L-serine acetate-lyase (adding hydrogen sulfide) (EC 2.5.1.47), encoded by MetaCyc_GJ17_1774_MONOMER. KEGG R03601.
- H(+) + thioredoxin + trioxidosulfanidosulfate(1-) + O-acetyl-L-serine zwitterion <-> thioredoxin disulfide + acetate + L-cysteine zwitterion + HSO(3)(-) in the intracellular. O3-acetyl-L-serine:thiosulfate 2-amino-2-carboxyethyltransferase (reducing, L-cysteine-forming) (EC 2.5.1.47, 2.5.1.49, 4.2.99.8), encoded by Csac_1736 or Csac_1574 or Csac_1639. KEGG R04859.
- H2O + acetylxylan <-> acetate + xylan in the intracellular. MNXR36842_i (EC 3.1.1.72), encoded by MetaCyc_GJ17_2492_MONOMER.
- L-cysteine zwitterion + an L-cysteine desulfurase <-> L-alanine zwitterion + an [L-cysteine desulfurase]-S-sulfanyl-L-cysteine in the intracellular. MNXR24160_i (EC 2.8.1.7), no gene assigned.
- AMP + an L-cysteine desulfurase + a thiocarboxy-adenylated-[ThiS-Protein] <-> an [L-cysteine desulfurase]-S-sulfanyl-L-cysteine + a carboxy-adenylated-[ThiS sulfur-carrier protein] in the intracellular. MNXR22265_i, no gene assigned.
- a ThiI sulfur-carrier protein + AMP + a thiocarboxy-adenylated-[ThiS-Protein] <-> a [ThiI sulfur-carrier protein]-S-sulfanylcysteine + a carboxy-adenylated-[ThiS sulfur-carrier protein] in the intracellular. MNXR24016_i, no gene assigned.
- L-cysteine zwitterion + a [ThiI sulfur-carrier protein]-L-cysteine <-> a [ThiI sulfur-carrier protein]-S-sulfanylcysteine + L-alanine zwitterion in the intracellular. MNXR49832_i (EC 2.8.1.7), encoded by MetaCyc_GJ17_2308_MONOMER.
- (5-hydroxyindol-3-yl)acetaldehyde + L-cysteine zwitterion <-> 5-hydroxyindole thiazolidine carboxylate + H2O in the intracellular. MNXR21031_i, no gene assigned.
- H(+) + HSO(3)(-) <-> HSO(3)(-) in the intracellular. MNXR23192_i, no gene assigned.
- thioredoxin <-> thioredoxin disulfide + 2 e(-) in the intracellular. MNXR64198_i, no gene assigned.
- H(+) + ascorbate + L-dehydroascorbate <-> 2 Ascorbate radical in the intracellular. MNXR57496_i (EC 1.11.1.11), no gene assigned.
- 2 H2O + 2 Ascorbate radical <-> 2 H(+) + 2 ascorbate + hydrogen peroxide in the intracellular. MNXR56782_i (EC 1.11.1.11), no gene assigned.
- H(+) + 2 ascorbate + hydrogen peroxide <-> ascorbate + 2 H2O + L-dehydroascorbate in the intracellular. MNXR22154_i (EC 1.11.1.11), no gene assigned.
- H(+) + H2O + L-dehydroascorbate <-> dehydroascorbate (bicyclic form) in the intracellular. MNXR22392_i, no gene assigned.
- H(+) + 2,3-diketogulonate <-> dehydroascorbate (bicyclic form) in the intracellular. MNXR22391_i, no gene assigned.
- 3 H(+) + L-threonate + oxalate(2-) <-> hydrogen peroxide + dehydroascorbate (bicyclic form) in the intracellular. MNXR22393_i, no gene assigned.
- 3 H(+) + cyclic-2,3-O-oxalyl-L-threonate <-> dehydroascorbate (bicyclic form) in the intracellular. MNXR22397_i, no gene assigned.
- H2O + formyl-L-methionyl peptide <-> H(+) + formate + methionyl peptide in the intracellular. Formyl-L-methionyl peptide amidohydrolase (EC 3.5.1.88), encoded by MetaCyc_GJ17_2123_MONOMER. KEGG R05635.
- H(+) + N(2)-formyl-N(1)-(5-phospho-D-ribosyl)glycinamide(2-) + ADP + phosphate <-> ATP + formate + N(1)-(5-phospho-D-ribosyl)glycinamide(1-) in the intracellular. glycinamide ribonucleotide transformylase (EC 2.1.2.-), encoded by MetaCyc_GJ17_2034_MONOMER. KEGG R06974.
- 2 a biotinylated [BCCP monomer] <-> a biotinylated [BCCP dimer] in the intracellular. MNXR22800_i, no gene assigned.
- isocitrate(3-) <-> citrate in the intracellular. citrate hydroxymutase (EC 4.2.1.3), encoded by Csac_0750. KEGG R01324.
- (2S)-2-isopropylmalate(2-) <-> (2R,3S)-3-isopropylmalate(2-) in the intracellular. 3-isopropylmalate dehydratase (EC 4.2.1.33), encoded by Csac_1331 or Csac_1332 or MetaCyc_GJ17_1365_MONOMER or MetaCyc_GJ17_1364_MONOMER. KEGG R10170.
- a DNA segment <-> a DNA segment in reverse orientation in the intracellular. MNXR24194_i (EC 5.99.1.-), encoded by MetaCyc_GJ17_484_MONOMER.
- H2O + dCTP(3-) + an oxidized flavodoxin <-> a reduced flavodoxin + CTP(3-) in the intracellular. MNXR24363_i, no gene assigned.
- H2O + an oxidized flavodoxin + dUTP(3-) <-> UTP (3-) + a reduced flavodoxin in the intracellular. MNXR24364_i, no gene assigned.
- H2O + dGTP(3-) + an oxidized flavodoxin <-> a reduced flavodoxin + GTP in the intracellular. MNXR24366_i, no gene assigned.
- H2O + dATP + an oxidized flavodoxin <-> ATP + a reduced flavodoxin in the intracellular. MNXR24365_i, no gene assigned.
- H2O + xyloglucan <-> a xyloglucan cellotetraose in the intracellular. MNXR49579_i (EC 3.2.1.-), encoded by MetaCyc_GJ17_1114_MONOMER.
- 2 H(+) + Polysaccharide + ferulate <-> feruloyl-polysaccharide + H2O in the intracellular. 4-hydroxy-3-methoxycinnamoyl-sugar hydrolase (EC 3.1.1.73), no gene assigned. KEGG R07292.
- H2O + cellodextrin <-> beta-cellobiose in the intracellular. MNXR36908_i (EC 3.2.1.176, 3.2.1.91), encoded by MetaCyc_GJ17_1105_MONOMER or MetaCyc_GJ17_1107_MONOMER or MetaCyc_GJ17_1108_MONOMER or MetaCyc_GJ17_2466_MONOMER.
- H2O + maltotetraose <-> 2 beta-cellobiose in the intracellular. MNXR62577_i (EC 3.2.1.-, 3.2.1.91), encoded by MetaCyc_GJ17_1105_MONOMER or MetaCyc_GJ17_1107_MONOMER or MetaCyc_GJ17_1108_MONOMER or MetaCyc_GJ17_2466_MONOMER.
- beta-D-glucose + alpha-D-glucose 1-phosphate(2-) <-> beta-cellobiose + phosphate in the intracellular. MNXR37050_i (EC 2.4.1.20), encoded by MetaCyc_GJ17_1120_MONOMER.
- 2 beta-D-glucose <-> beta-cellobiose + H2O in the intracellular. cellobiose glucohydrolase (EC 3.2.1.108, 3.2.1.21, 3.2.1.74), encoded by MetaCyc_GJ17_1118_MONOMER. KEGG R06092.
- cellodextrin + phosphate <-> a 1,4-β-D-glucan + alpha-D-glucose 1-phosphate(2-) in the intracellular. MNXR37051_i (EC 2.4.1.49), encoded by MetaCyc_GJ17_1612_MONOMER.
- limit dextrin + alpha-D-glucose 1-phosphate(2-) <-> glycogen + phosphate in the intracellular. MNXR61973_i (EC 2.4.1.1), encoded by MetaCyc_GJ17_436_MONOMER or MetaCyc_GJ17_801_MONOMER.
- alpha-maltotetraose + alpha-D-glucose 1-phosphate(2-) <-> glycogen + phosphate in the intracellular. MNXR37145_i (EC 2.4.1.1), encoded by MetaCyc_GJ17_436_MONOMER or MetaCyc_GJ17_801_MONOMER.
- alpha-D-glucose <-> glycogen in the intracellular. MNXR61970_i (EC 2.4.1.18), encoded by MetaCyc_GJ17_805_MONOMER.
- a long-linear glucan + phosphate <-> a long-linear glucan + alpha-D-glucose 1-phosphate(2-) in the intracellular. MNXR37629_i (EC 2.4.1.1), encoded by MetaCyc_GJ17_436_MONOMER or MetaCyc_GJ17_801_MONOMER.
- a linear malto-oligosaccharide + phosphate <-> a linear malto-oligosaccharide + alpha-D-glucose 1-phosphate(2-) in the intracellular. MNXR37560_i (EC 2.4.1.1), encoded by MetaCyc_GJ17_436_MONOMER or MetaCyc_GJ17_801_MONOMER.
- alpha-D-glucose 1-phosphate(2-) <-> a debranched limit dextrin + phosphate in the intracellular. MNXR37839_i (EC 2.4.1.1), encoded by MetaCyc_GJ17_436_MONOMER or MetaCyc_GJ17_801_MONOMER.
- H2O + limit dextrin <-> alpha-maltotetraose + a debranched limit dextrin in the intracellular. MNXR63884_i (EC 3.2.1.33), encoded by MetaCyc_GJ17_689_MONOMER.
- beta-D-glucose + a debranched limit dextrin <-> a limit dextrin with short branches + H2O in the intracellular. MNXR19762_i (EC 3.2.1.33), no gene assigned.
- limit dextrin <-> a limit dextrin with short branches in the intracellular. MNXR63669_i (EC 2.4.1.25), no gene assigned.
- alpha-maltotriose + alpha-D-glucose 1-phosphate(2-) <-> alpha-maltotetraose + phosphate in the intracellular. MNXR39737_i (EC 2.4.1.1), encoded by MetaCyc_GJ17_436_MONOMER or MetaCyc_GJ17_801_MONOMER.
- beta-D-glucose + alpha-maltotetraose <-> alpha-maltotriose + beta-maltose in the intracellular. MNXR39730_i (EC 2.4.1.25), no gene assigned.
- H2O + alpha-maltotriose <-> beta-maltose + alpha-D-glucose in the intracellular. MNXR39720_i (EC 3.2.1.20), encoded by MetaCyc_GJ17_1388_MONOMER.
- phosphate + alpha-D-glucose <-> alpha-D-glucose 1-phosphate(2-) + alpha-D-glucose in the intracellular. MNXR63885_i (EC 2.4.1.1), encoded by MetaCyc_GJ17_436_MONOMER or MetaCyc_GJ17_801_MONOMER.
- phosphate + α-kojibiose <-> beta-D-glucose 1-phosphate(2-) + alpha-D-glucose in the intracellular. MNXR36795_i (EC 2.4.1.230), encoded by MetaCyc_GJ17_449_MONOMER or MetaCyc_GJ17_454_MONOMER.
- beta-D-glucose 1-phosphate(2-) <-> alpha-D-glucose 1-phosphate(2-) in the intracellular. MNXR37313_i, no gene assigned.
- linear maltodextrin + phosphate <-> linear maltodextrin + alpha-D-glucose 1-phosphate(2-) in the intracellular. 1,4-alpha-D-Glucan:orthophosphate alpha-D-glucosyltransferase (EC 2.4.1.1), encoded by MetaCyc_GJ17_436_MONOMER or MetaCyc_GJ17_801_MONOMER. KEGG R01821, R06050.
- H2O + nigerose <-> 2 alpha-D-glucose in the intracellular. MNXR14470_i (EC 3.2.1.-, 3.2.1.20, 3.2.1.3), encoded by MetaCyc_GJ17_130_MONOMER or MetaCyc_GJ17_138_MONOMER or MetaCyc_GJ17_209_MONOMER or MetaCyc_GJ17_366_MONOMER or MetaCyc_GJ17_367_MONOMER or MetaCyc_GJ17_369_MONOMER or MetaCyc_GJ17_601_MONOMER or MetaCyc_GJ17_682_MONOMER or MetaCyc_GJ17_1105_MONOMER or MetaCyc_GJ17_1106_MONOMER or MetaCyc_GJ17_1109_MONOMER or MetaCyc_GJ17_1132_MONOMER or MetaCyc_GJ17_1146_MONOMER or MetaCyc_GJ17_1597_MONOMER or MetaCyc_GJ17_2460_MONOMER or MetaCyc_GJ17_2593_MONOMER or MetaCyc_GJ17_2745_MONOMER or MetaCyc_GJ17_2798_MONOMER or MetaCyc_GJ17_2812_MONOMER.
- H2O + alpha-D-glucose <-> alpha-D-glucose + alpha-D-glucose in the intracellular. MNXR62020_i (EC 3.2.1.20), encoded by MetaCyc_GJ17_1388_MONOMER.
- H2O + alpha-maltose <-> 2 alpha-D-glucose in the intracellular. MNXR14493_i (EC 3.2.1.107, 3.2.1.20, 3.2.1.22, 3.2.1.48, 3.2.1.84), encoded by MetaCyc_GJ17_1388_MONOMER.
- ADP + alpha-D-glucose <-> ADP-D-glucose + alpha-D-glucose in the intracellular. MNXR61972_i (EC 2.4.1.21), encoded by MetaCyc_GJ17_802_MONOMER.
- maltotetraose <-> cellulose + H2O in the intracellular. MNXR62578_i (EC 3.2.1.-), encoded by MetaCyc_GJ17_1105_MONOMER.
- cellodextrin <-> cellulose + H2O in the intracellular. MNXR49662_i (EC 3.2.1.4), encoded by MetaCyc_GJ17_130_MONOMER or MetaCyc_GJ17_138_MONOMER or MetaCyc_GJ17_209_MONOMER or MetaCyc_GJ17_366_MONOMER or MetaCyc_GJ17_367_MONOMER or MetaCyc_GJ17_369_MONOMER or MetaCyc_GJ17_601_MONOMER or MetaCyc_GJ17_682_MONOMER or MetaCyc_GJ17_1105_MONOMER or MetaCyc_GJ17_1106_MONOMER or MetaCyc_GJ17_1109_MONOMER or MetaCyc_GJ17_1132_MONOMER or MetaCyc_GJ17_1146_MONOMER or MetaCyc_GJ17_1597_MONOMER or MetaCyc_GJ17_2460_MONOMER or MetaCyc_GJ17_2593_MONOMER or MetaCyc_GJ17_2745_MONOMER or MetaCyc_GJ17_2798_MONOMER or MetaCyc_GJ17_2812_MONOMER or MetaCyc_GJ17_696_MONOMER.
- ADP + single-stranded DNA + phosphate <-> a supercoiled duplex DNA + ATP in the intracellular. MNXR63871_i, encoded by MetaCyc_GJ17_1196_MONOMER or MetaCyc_GJ17_1502_MONOMER or MetaCyc_GJ17_1828_MONOMER or MetaCyc_GJ17_1889_MONOMER.
- (6R)-5,10-methenyltetrahydrofolate + ADP + phosphate <-> (6S)-5-formyltetrahydrofolate(2-) + ATP in the intracellular. MNXR2316_i (EC 6.3.3.2), encoded by MetaCyc_GJ17_1864_MONOMER.
- a peptidoglycan dimer (meso-diaminopimelate containing) + 2 H2O <-> a peptidoglycan with D,D cross-links (meso-diaminopimelate containing) + 2 D-alanine zwitterion + Undecaprenyl diphosphate in the intracellular. MNXR62348_i (EC 3.4.16.4), encoded by MetaCyc_GJ17_1782_MONOMER or MetaCyc_GJ17_1859_MONOMER or MetaCyc_GJ17_1884_MONOMER.
- H(+) + a peptidoglycan with D,D cross-link (S. aureus) + 4 D-alanine zwitterion + Undecaprenyl diphosphate <-> 2 a peptidoglycan dimer (S. aureus) + 3 H2O in the intracellular. MNXR62278_i (EC 3.4.16.4), encoded by MetaCyc_GJ17_1782_MONOMER or MetaCyc_GJ17_1859_MONOMER or MetaCyc_GJ17_1884_MONOMER.
- H(+) + a peptidoglycan dimer (S. aureus) + Undecaprenyl diphosphate <-> 2 undecaprenyldiphospho-N-acetyl-(N-acetylglucosaminyl)muramoyl-L-alanyl-D-isoglutaminyl-(glycyl)5-L-lysyl-D-alanyl-D-alanine in the intracellular. MNXR62347_i (EC 2.4.1.129), encoded by MetaCyc_GJ17_378_MONOMER or MetaCyc_GJ17_946_MONOMER or MetaCyc_GJ17_1908_MONOMER.
- D-alanine zwitterion + a N-acetylglucosamine--N-acetylmuramyl-(tetrapeptide) pyrophosphoryl-undecaprenol <-> a lipid II + H2O in the intracellular. MNXR19851_i (EC 3.4.16.4), encoded by MetaCyc_GJ17_1782_MONOMER or MetaCyc_GJ17_1859_MONOMER or MetaCyc_GJ17_1884_MONOMER.
- H(+) + a peptidoglycan with D,D cross-link (E. faecium) + 4 D-alanine zwitterion + Undecaprenyl diphosphate <-> 2 a peptidoglycan dimer (E. faeciums) + 3 H2O in the intracellular. MNXR62358_i (EC 3.4.16.4), encoded by MetaCyc_GJ17_1782_MONOMER or MetaCyc_GJ17_1859_MONOMER or MetaCyc_GJ17_1884_MONOMER.
- H(+) + a peptidoglycan dimer (E. faeciums) + Undecaprenyl diphosphate <-> 2 N-acetylmuramoyl-L-alanyl-D-isoglutaminyl-N-(β-D-asparaginyl)-L-lysyl-D-alanyl-D-alanine-diphosphoundecaprenyl-N-acetylglucosamine in the intracellular. MNXR62357_i (EC 2.4.1.129), encoded by MetaCyc_GJ17_378_MONOMER or MetaCyc_GJ17_946_MONOMER or MetaCyc_GJ17_1908_MONOMER.
- H(+) + a peptidoglycan tetramer with L,D cross-links (L-lys-D-Asn-L-Lys) + 4 D-alanine zwitterion + Undecaprenyl diphosphate <-> 2 a peptidoglycan dimer (tetrapeptide) + 3 H2O in the intracellular. MNXR62356_i (EC 3.4.16.-), no gene assigned.
- D-alanine zwitterion + UDP-N-acetylmuramoyl-L-alanyl-γ-D-glutamyl-L-lysyl-D-alanine <-> UDP-N-acetylmuramoyl-L-alanyl-gamma-D-glutamyl-L-lysyl-D-alanyl-D-alanine(3-) + H2O in the intracellular. MNXR35070_i (EC 3.4.17.14), no gene assigned.
- UDP-N-acetylmuramoyl-L-alanyl-gamma-D-glutamyl-L-lysyl-D-alanyl-D-alanine(3-) + ditrans,octacis-undecaprenyl phosphate <-> undecaprenyldiphosphonato-N-acetylmuramoyl-L-alanyl-D-gamma-glutamyl-L-lysyl-D-alanyl-D-alanine + UMP(2-) in the intracellular. MNXR36198_i (EC 2.7.8.13), encoded by MetaCyc_GJ17_949_MONOMER.
- UDP-N-acetyl-alpha-D-glucosamine(2-) + ditrans,octacis-undecaprenyl phosphate <-> N-acetyl-D-glucosaminyldiphospho-ditrans,octacis-undecaprenol + UMP(2-) in the intracellular. UDP-N-acetyl-D-glucosamine:undecaprenyl-phosphate N-acetyl-D-glucosamine phosphotransferase (EC 2.7.8.33), encoded by MetaCyc_GJ17_1010_MONOMER. KEGG R08856.
- UMP(2-) + α-D-galactosyl-diphosphoundecaprenol <-> ditrans,octacis-undecaprenyl phosphate + UDP-alpha-D-galactose in the intracellular. MNXR61617_i (EC 2.7.8.6), encoded by MetaCyc_GJ17_2622_MONOMER.
- a prenyl-P-P-GlcNAc-ManNAc-P-Gro-(P-Gro)m-(Glc)n + peptidoglycan <-> a peptidoglycan-P-GlcNAc-ManNAc-P-Gro-(P-Gro)m(Glc)n + ditrans,octacis-undecaprenyl phosphate in the intracellular. MNXR64195_i (EC 2.7.8.-), no gene assigned.